PWY-8448 in Isoalcanivorax pacificus
Subsystem of Alcanivorax-pacificus (paromita98/RECONSTRUCTION-OF-GENOME-SCALE-METABOLIC-MODEL), a genome-scale metabolic model of Isoalcanivorax pacificus. It holds 8 reactions.

1. D-Alanine:2-oxoglutarate aminotransferase, EC 2.6.1.21, 2.6.1.10
   2-Oxoglutarate + D-Alanine ⇌ Pyruvate + D-Glutamate  (cytosol)

2. D-Phenylalanine:2-oxoglutarate aminotransferase, EC 2.6.1.21, 2.6.1.10
   2-Oxoglutarate + D-Phenylalanine ⇌ D-Glutamate + Phenylpyruvate  (cytosol)

3. D-Aspartate:2-oxoglutarate aminotransferase, EC 2.6.1.21, 2.6.1.10
   D-Aspartate + 4-Hydroxy-2-oxoglutarate ⇌ Oxaloacetate + 4-Hydroxy-L-glutamate  (cytosol)

4. D-Ornithine:2-oxoglutarate aminotransferase, EC 2.6.1.21, 2.6.1.10
   D-Ornithine + 2-Oxo acid ⇌ H+ + 2-Oxo-5-aminovalerate + D-Amino acid  (cytosol)

5. D-Arginine:2-oxoglutarate aminotransferase, EC 2.6.1.21, 2.6.1.10
   2-Oxo acid + D-Arginine ⇌ H+ + D-Amino acid + 2-Oxo-5-guanidinopentanoate  (cytosol)

6. D-Lysine:2-oxocarboxylate aminotransferase, EC 2.6.1.21, 2.6.1.10
   2-Oxo acid + D-Lysine ⇌ H+ + D-Amino acid + 2-Oxo-6-aminocaproate  (cytosol)

7. D-Lysine:2-oxoglutarate aminotransferase, EC 2.6.1.21, 2.6.1.10
   2-Oxoglutarate + D-Lysine ⇌ L-Glutamate + 2-Oxo-6-aminocaproate  (cytosol)

8. D-Alanine:2-oxoglutarate aminotransferase, EC 2.6.1.21, 2.6.1.10
   D-Alanine + Crosslinked peptideglycan ⇌ Murein  (cytosol)